Pathway: Metabolic pathways - Arsenophonus endosymbiont of Aphis craccivora (part 1 of 5)
KEGG pathway aed01100
Organism: Arsenophonus endosymbiont of Aphis craccivora (Prokaryotes > Bacteria > Enterobacteria > Arsenophonus)
Derived from the reference map by orthology, which does not show that the pathway is active here.
Class: Pathway map

Fatty acid biosynthesis, elongation (module M00083, complete in this genome):
1. Acetyl-[acyl-carrier protein] + Malonyl-[acyl-carrier protein] <=> Acetoacetyl-[acp]. Acetyl-[acyl-carrier protein] + Malonyl-[acyl-carrier protein] <=> Acetoacetyl-[acp] + CO2 + Acyl-carrier protein (R04355, EC 2.3.1.179, 2.3.1.41). Catalysed by 3-oxoacyl-[acyl-carrier-protein] synthase I: fabB (E3U36_08205); 3-oxoacyl-[acyl-carrier-protein] synthase II: fabF (E3U36_04710).
2. Acetoacetyl-[acp] <=> (3R)-3-Hydroxybutanoyl-[acyl-carrier protein]. (3R)-3-Hydroxybutanoyl-[acyl-carrier protein] + NADP+ <=> Acetoacetyl-[acp] + NADPH + H+ (R04533, EC 1.1.1.100). Catalysed by 3-oxoacyl-[acyl-carrier protein] reductase: fabG (E3U36_04700).
3. (3R)-3-Hydroxybutanoyl-[acyl-carrier protein] <=> But-2-enoyl-[acyl-carrier protein]. (3R)-3-Hydroxybutanoyl-[acyl-carrier protein] <=> But-2-enoyl-[acyl-carrier protein] + H2O (R04428, EC 4.2.1.59). Catalysed by 3-hydroxyacyl-[acyl-carrier protein] dehydratase / trans-2-decenoyl-[acyl-carrier protein] isomerase: fabA (E3U36_06730).
4. But-2-enoyl-[acyl-carrier protein] <=> Butyryl-[acp]. Butyryl-[acp] + NAD+ <=> But-2-enoyl-[acyl-carrier protein] + NADH + H+ (R04429, EC 1.3.1.9). Catalysed by enoyl-[acyl-carrier protein] reductase I: fabI (E3U36_10980). Alternatively: Butyryl-[acp] + NADP+ <=> But-2-enoyl-[acyl-carrier protein] + NADPH + H+ (R04430, EC 1.3.1.10). Catalysed by enoyl-[acyl-carrier protein] reductase I: fabI.
5. Butyryl-[acp] + Malonyl-[acyl-carrier protein] <=> 3-Oxohexanoyl-[acp]. Butyryl-[acp] + Malonyl-[acyl-carrier protein] <=> 3-Oxohexanoyl-[acp] + CO2 + Acyl-carrier protein (R04952, EC 2.3.1.179, 2.3.1.41). Catalysed by 3-oxoacyl-[acyl-carrier-protein] synthase I: fabB; 3-oxoacyl-[acyl-carrier-protein] synthase II: fabF.
6. 3-Oxohexanoyl-[acp] <=> (3R)-3-Hydroxyhexanoyl-[acyl-carrier protein]. (3R)-3-Hydroxyhexanoyl-[acyl-carrier protein] + NADP+ <=> 3-Oxohexanoyl-[acp] + NADPH + H+ (R04953, EC 1.1.1.100). Catalysed by 3-oxoacyl-[acyl-carrier protein] reductase: fabG.
7. (3R)-3-Hydroxyhexanoyl-[acyl-carrier protein] <=> trans-Hex-2-enoyl-[acp]. (3R)-3-Hydroxyhexanoyl-[acyl-carrier protein] <=> trans-Hex-2-enoyl-[acp] + H2O (R04954, EC 4.2.1.59). Catalysed by 3-hydroxyacyl-[acyl-carrier protein] dehydratase / trans-2-decenoyl-[acyl-carrier protein] isomerase: fabA.
8. trans-Hex-2-enoyl-[acp] <=> Hexanoyl-[acp]. Hexanoyl-[acp] + NAD+ <=> trans-Hex-2-enoyl-[acp] + NADH + H+ (R04955, EC 1.3.1.9). Catalysed by enoyl-[acyl-carrier protein] reductase I: fabI. Alternatively: Hexanoyl-[acp] + NADP+ <=> trans-Hex-2-enoyl-[acp] + NADPH + H+ (R04956, EC 1.3.1.10). Catalysed by enoyl-[acyl-carrier protein] reductase I: fabI.
9. Hexanoyl-[acp] + Malonyl-[acyl-carrier protein] <=> 3-Oxooctanoyl-[acp]. Hexanoyl-[acp] + Malonyl-[acyl-carrier protein] <=> 3-Oxooctanoyl-[acp] + CO2 + Acyl-carrier protein (R04957, EC 2.3.1.179, 2.3.1.41). Catalysed by 3-oxoacyl-[acyl-carrier-protein] synthase I: fabB; 3-oxoacyl-[acyl-carrier-protein] synthase II: fabF.
10. 3-Oxooctanoyl-[acp] <=> (3R)-3-Hydroxyoctanoyl-[acyl-carrier protein]. (3R)-3-Hydroxyoctanoyl-[acyl-carrier protein] + NADP+ <=> 3-Oxooctanoyl-[acp] + NADPH + H+ (R04536, EC 1.1.1.100). Catalysed by 3-oxoacyl-[acyl-carrier protein] reductase: fabG.
11. (3R)-3-Hydroxyoctanoyl-[acyl-carrier protein] <=> trans-Oct-2-enoyl-[acp]. (3R)-3-Hydroxyoctanoyl-[acyl-carrier protein] <=> trans-Oct-2-enoyl-[acp] + H2O (R04537, EC 4.2.1.59). Catalysed by 3-hydroxyacyl-[acyl-carrier protein] dehydratase / trans-2-decenoyl-[acyl-carrier protein] isomerase: fabA.
12. trans-Oct-2-enoyl-[acp] <=> Octanoyl-[acp]. Octanoyl-[acp] + NAD+ <=> trans-Oct-2-enoyl-[acp] + NADH + H+ (R04958, EC 1.3.1.9). Catalysed by enoyl-[acyl-carrier protein] reductase I: fabI. Alternatively: Octanoyl-[acp] + NADP+ <=> trans-Oct-2-enoyl-[acp] + NADPH + H+ (R04959, EC 1.3.1.10). Catalysed by enoyl-[acyl-carrier protein] reductase I: fabI.
13. Octanoyl-[acp] + Malonyl-[acyl-carrier protein] <=> 3-Oxodecanoyl-[acp]. Octanoyl-[acp] + Malonyl-[acyl-carrier protein] <=> 3-Oxodecanoyl-[acp] + CO2 + Acyl-carrier protein (R04960, EC 2.3.1.179, 2.3.1.41). Catalysed by 3-oxoacyl-[acyl-carrier-protein] synthase I: fabB; 3-oxoacyl-[acyl-carrier-protein] synthase II: fabF.
14. 3-Oxodecanoyl-[acp] <=> (3R)-3-Hydroxydecanoyl-[acyl-carrier protein]. (3R)-3-Hydroxydecanoyl-[acyl-carrier protein] + NADP+ <=> 3-Oxodecanoyl-[acp] + NADPH (R04534, EC 1.1.1.100). Catalysed by 3-oxoacyl-[acyl-carrier protein] reductase: fabG.
15. (3R)-3-Hydroxydecanoyl-[acyl-carrier protein] <=> trans-Dec-2-enoyl-[acp]. (3R)-3-Hydroxydecanoyl-[acyl-carrier protein] <=> trans-Dec-2-enoyl-[acp] + H2O (R04535, EC 4.2.1.59). Catalysed by 3-hydroxyacyl-[acyl-carrier protein] dehydratase / trans-2-decenoyl-[acyl-carrier protein] isomerase: fabA.
16. trans-Dec-2-enoyl-[acp] <=> Decanoyl-[acp]. Decanoyl-[acp] + NAD+ <=> trans-Dec-2-enoyl-[acp] + NADH + H+ (R04961, EC 1.3.1.9). Catalysed by enoyl-[acyl-carrier protein] reductase I: fabI. Alternatively: Decanoyl-[acp] + NADP+ <=> trans-Dec-2-enoyl-[acp] + NADPH + H+ (R04962, EC 1.3.1.10). Catalysed by enoyl-[acyl-carrier protein] reductase I: fabI.
17. Decanoyl-[acp] + Malonyl-[acyl-carrier protein] <=> 3-Oxododecanoyl-[acp]. Decanoyl-[acp] + Malonyl-[acyl-carrier protein] <=> 3-Oxododecanoyl-[acp] + CO2 + Acyl-carrier protein (R04963, EC 2.3.1.179, 2.3.1.41). Catalysed by 3-oxoacyl-[acyl-carrier-protein] synthase I: fabB; 3-oxoacyl-[acyl-carrier-protein] synthase II: fabF.
18. 3-Oxododecanoyl-[acp] <=> (3R)-3-Hydroxydodecanoyl-[acyl-carrier protein]. (3R)-3-Hydroxydodecanoyl-[acyl-carrier protein] + NADP+ <=> 3-Oxododecanoyl-[acp] + NADPH + H+ (R04964, EC 1.1.1.100). Catalysed by 3-oxoacyl-[acyl-carrier protein] reductase: fabG.
19. (3R)-3-Hydroxydodecanoyl-[acyl-carrier protein] <=> trans-Dodec-2-enoyl-[acp]. (3R)-3-Hydroxydodecanoyl-[acyl-carrier protein] <=> trans-Dodec-2-enoyl-[acp] + H2O (R04965, EC 4.2.1.59). Catalysed by 3-hydroxyacyl-[acyl-carrier protein] dehydratase / trans-2-decenoyl-[acyl-carrier protein] isomerase: fabA.
20. trans-Dodec-2-enoyl-[acp] <=> Dodecanoyl-[acyl-carrier protein]. Dodecanoyl-[acyl-carrier protein] + NAD+ <=> trans-Dodec-2-enoyl-[acp] + NADH + H+ (R04724, EC 1.3.1.9). Catalysed by enoyl-[acyl-carrier protein] reductase I: fabI. Alternatively: Dodecanoyl-[acyl-carrier protein] + NADP+ <=> trans-Dodec-2-enoyl-[acp] + NADPH + H+ (R04725, EC 1.3.1.10). Catalysed by enoyl-[acyl-carrier protein] reductase I: fabI.
21. Dodecanoyl-[acyl-carrier protein] + Malonyl-[acyl-carrier protein] <=> 3-Oxotetradecanoyl-[acp]. Dodecanoyl-[acyl-carrier protein] + Malonyl-[acyl-carrier protein] <=> 3-Oxotetradecanoyl-[acp] + CO2 + Acyl-carrier protein (R04726, EC 2.3.1.179, 2.3.1.41). Catalysed by 3-oxoacyl-[acyl-carrier-protein] synthase I: fabB; 3-oxoacyl-[acyl-carrier-protein] synthase II: fabF.
22. 3-Oxotetradecanoyl-[acp] <=> (3R)-3-Hydroxytetradecanoyl-[acyl-carrier protein]. (3R)-3-Hydroxytetradecanoyl-[acyl-carrier protein] + NADP+ <=> 3-Oxotetradecanoyl-[acp] + NADPH + H+ (R04566, EC 1.1.1.100). Catalysed by 3-oxoacyl-[acyl-carrier protein] reductase: fabG.
23. (3R)-3-Hydroxytetradecanoyl-[acyl-carrier protein] <=> trans-Tetradec-2-enoyl-[acp]. (3R)-3-Hydroxytetradecanoyl-[acyl-carrier protein] <=> trans-Tetradec-2-enoyl-[acp] + H2O (R04568, EC 4.2.1.59). Catalysed by 3-hydroxyacyl-[acyl-carrier protein] dehydratase / trans-2-decenoyl-[acyl-carrier protein] isomerase: fabA.
24. trans-Tetradec-2-enoyl-[acp] <=> Tetradecanoyl-[acp]. Tetradecanoyl-[acp] + NAD+ <=> trans-Tetradec-2-enoyl-[acp] + NADH + H+ (R04966, EC 1.3.1.9). Catalysed by enoyl-[acyl-carrier protein] reductase I: fabI. Alternatively: Tetradecanoyl-[acp] + NADP+ <=> trans-Tetradec-2-enoyl-[acp] + NADPH + H+ (R04967, EC 1.3.1.10). Catalysed by enoyl-[acyl-carrier protein] reductase I: fabI.
25. Tetradecanoyl-[acp] + Malonyl-[acyl-carrier protein] <=> 3-Oxohexadecanoyl-[acp]. Tetradecanoyl-[acp] + Malonyl-[acyl-carrier protein] <=> 3-Oxohexadecanoyl-[acp] + CO2 + Acyl-carrier protein (R04968, EC 2.3.1.179, 2.3.1.41). Catalysed by 3-oxoacyl-[acyl-carrier-protein] synthase I: fabB; 3-oxoacyl-[acyl-carrier-protein] synthase II: fabF.
26. 3-Oxohexadecanoyl-[acp] <=> (3R)-3-Hydroxypalmitoyl-[acyl-carrier protein]. (3R)-3-Hydroxypalmitoyl-[acyl-carrier protein] + NADP+ <=> 3-Oxohexadecanoyl-[acp] + NADPH + H+ (R04543, EC 1.1.1.100). Catalysed by 3-oxoacyl-[acyl-carrier protein] reductase: fabG.
27. (3R)-3-Hydroxypalmitoyl-[acyl-carrier protein] <=> trans-Hexadec-2-enoyl-[acp]. (3R)-3-Hydroxypalmitoyl-[acyl-carrier protein] <=> trans-Hexadec-2-enoyl-[acp] + H2O (R04544, EC 4.2.1.59). Catalysed by 3-hydroxyacyl-[acyl-carrier protein] dehydratase / trans-2-decenoyl-[acyl-carrier protein] isomerase: fabA.
28. trans-Hexadec-2-enoyl-[acp] <=> Hexadecanoyl-[acp]. Hexadecanoyl-[acp] + NAD+ <=> trans-Hexadec-2-enoyl-[acp] + NADH + H+ (R04969, EC 1.3.1.9). Catalysed by enoyl-[acyl-carrier protein] reductase I: fabI. Alternatively: Hexadecanoyl-[acp] + NADP+ <=> trans-Hexadec-2-enoyl-[acp] + NADPH + H+ (R04970, EC 1.3.1.10). Catalysed by enoyl-[acyl-carrier protein] reductase I: fabI.

Tetrahydrofolate biosynthesis, GTP => THF (module M00126, complete in this genome):
1. GTP <=> Formamidopyrimidine nucleoside triphosphate. GTP + H2O <=> Formamidopyrimidine nucleoside triphosphate (R00428, EC 3.5.4.16). Catalysed by GTP cyclohydrolase IA: folE (E3U36_10410).
2. Formamidopyrimidine nucleoside triphosphate <=> 2,5-Diaminopyrimidine nucleoside triphosphate. Formamidopyrimidine nucleoside triphosphate + H2O <=> 2,5-Diaminopyrimidine nucleoside triphosphate + Formate (R05046, EC 3.5.4.16). Catalysed by GTP cyclohydrolase IA: folE.
3. 2,5-Diaminopyrimidine nucleoside triphosphate <=> 2,5-Diamino-6-(5'-triphosphoryl-3',4'-trihydroxy-2'-oxopentyl)-amino-4-oxopyrimidine (R05048, EC 3.5.4.16). Catalysed by GTP cyclohydrolase IA: folE.
4. 2,5-Diamino-6-(5'-triphosphoryl-3',4'-trihydroxy-2'-oxopentyl)-amino-4-oxopyrimidine <=> 7,8-Dihydroneopterin 3'-triphosphate. 7,8-Dihydroneopterin 3'-triphosphate + H2O <=> 2,5-Diamino-6-(5'-triphosphoryl-3',4'-trihydroxy-2'-oxopentyl)-amino-4-oxopyrimidine (R04639, EC 3.5.4.16). Catalysed by GTP cyclohydrolase IA: folE.
5. 7,8-Dihydroneopterin 3'-triphosphate <=> Dihydroneopterin phosphate. 7,8-Dihydroneopterin 3'-triphosphate + H2O <=> Dihydroneopterin phosphate + Diphosphate (R04638, EC 3.6.1.67). Catalysed by dihydroneopterin triphosphate diphosphatase: nudB (E3U36_03335).
6. Dihydroneopterin phosphate <=> 7,8-Dihydroneopterin. Reaction R04621. No gene is listed for this step.
7. 7,8-Dihydroneopterin <=> 6-(Hydroxymethyl)-7,8-dihydropterin. 7,8-Dihydroneopterin <=> Glycolaldehyde + 6-(Hydroxymethyl)-7,8-dihydropterin (R03504, EC 4.1.2.25). Catalysed by 7,8-dihydroneopterin aldolase/epimerase/oxygenase: folB (E3U36_03060).
8. 6-(Hydroxymethyl)-7,8-dihydropterin <=> 6-Hydroxymethyl-7,8-dihydropterin diphosphate. ATP + 6-(Hydroxymethyl)-7,8-dihydropterin <=> AMP + 6-Hydroxymethyl-7,8-dihydropterin diphosphate (R03503, EC 2.7.6.3). Catalysed by 2-amino-4-hydroxy-6-hydroxymethyldihydropteridine diphosphokinase: folK (E3U36_11540).
9. From the product of step 7: 6-(Hydroxymethyl)-7,8-dihydropterin <=> Dihydropteroate. 6-(Hydroxymethyl)-7,8-dihydropterin + 4-Aminobenzoate <=> Dihydropteroate + H2O (R03066, EC 2.5.1.15). Catalysed by dihydropteroate synthase: folP (E3U36_05065).
10. From the product of step 8: 6-Hydroxymethyl-7,8-dihydropterin diphosphate <=> Dihydropteroate. 6-Hydroxymethyl-7,8-dihydropterin diphosphate + 4-Aminobenzoate <=> Diphosphate + Dihydropteroate (R03067, EC 2.5.1.15). Catalysed by dihydropteroate synthase: folP.
11. Dihydropteroate <=> Dihydrofolate. ATP + Dihydropteroate + L-Glutamate <=> ADP + Orthophosphate + Dihydrofolate (R02237, EC 6.3.2.12, 6.3.2.17). Catalysed by dihydrofolate synthase / folylpolyglutamate synthase: folC (E3U36_08240).
12. Dihydrofolate <=> Tetrahydrofolate. Tetrahydrofolate + NAD+ <=> Dihydrofolate + NADH + H+ (R00936, EC 1.5.1.3). Catalysed by dihydrofolate reductase: folA (E3U36_08405). Alternatively: Tetrahydrofolate + NADP+ <=> Dihydrofolate + NADPH + H+ (R00939, EC 1.5.1.3). Catalysed by dihydrofolate reductase: folA.

Pentose phosphate pathway (Pentose phosphate cycle) (module M00004, complete in this genome):
1. beta-D-Glucose 6-phosphate <=> D-Glucono-1,5-lactone 6-phosphate. beta-D-Glucose 6-phosphate + NADP+ <=> D-Glucono-1,5-lactone 6-phosphate + NADPH + H+ (R02736, EC 1.1.1.363, 1.1.1.49). Catalysed by glucose-6-phosphate 1-dehydrogenase: zwf (E3U36_01390). Alternatively: beta-D-Glucose 6-phosphate + NAD+ <=> D-Glucono-1,5-lactone 6-phosphate + NADH + H+ (R10907, EC 1.1.1.363). Catalysed by glucose-6-phosphate 1-dehydrogenase: zwf.
2. D-Glucono-1,5-lactone 6-phosphate <=> 6-Phospho-D-gluconate. D-Glucono-1,5-lactone 6-phosphate + H2O <=> 6-Phospho-D-gluconate (R02035, EC 3.1.1.31). Catalysed by 6-phosphogluconolactonase: E3U36_10570.
3. 6-Phospho-D-gluconate <=> D-Ribulose 5-phosphate. 6-Phospho-D-gluconate + NADP+ <=> D-Ribulose 5-phosphate + CO2 + NADPH + H+ (R01528, EC 1.1.1.44). Catalysed by 6-phosphogluconate dehydrogenase: gndA (E3U36_10340). Alternatively: 6-Phospho-D-gluconate + NAD+ <=> D-Ribulose 5-phosphate + CO2 + NADH + H+ (R10221, EC 1.1.1.343). Catalysed by 6-phosphogluconate dehydrogenase: gndA.
4. D-Ribulose 5-phosphate <=> D-Xylulose 5-phosphate (R01529, EC 5.1.3.1). Catalysed by ribulose-phosphate 3-epimerase: E3U36_01060.
5. From the product of step 3: D-Ribulose 5-phosphate <=> D-Ribose 5-phosphate. D-Ribose 5-phosphate <=> D-Ribulose 5-phosphate (R01056, EC 5.3.1.6). Catalysed by ribose 5-phosphate isomerase A: rpiA (E3U36_05725).
6. D-Ribose 5-phosphate + D-Xylulose 5-phosphate <=> Sedoheptulose 7-phosphate + D-Glyceraldehyde 3-phosphate. Sedoheptulose 7-phosphate + D-Glyceraldehyde 3-phosphate <=> D-Ribose 5-phosphate + D-Xylulose 5-phosphate (R01641, EC 2.2.1.1). Catalysed by transketolase: tkt (E3U36_05685).
7. Sedoheptulose 7-phosphate + D-Glyceraldehyde 3-phosphate <=> D-Erythrose 4-phosphate + D-Fructose 6-phosphate (R08575, EC 2.2.1.2). Catalysed by transaldolase: tal (E3U36_01590).
8. D-Erythrose 4-phosphate + D-Xylulose 5-phosphate <=> D-Fructose 6-phosphate + D-Glyceraldehyde 3-phosphate. D-Fructose 6-phosphate + D-Glyceraldehyde 3-phosphate <=> D-Erythrose 4-phosphate + D-Xylulose 5-phosphate (R01067, EC 2.2.1.1). Catalysed by transketolase: tkt.
9. D-Fructose 6-phosphate <=> alpha-D-Glucose 6-phosphate. alpha-D-Glucose 6-phosphate <=> D-Fructose 6-phosphate (R13199, EC 5.3.1.9). Catalysed by glucose-6-phosphate isomerase: E3U36_05955.
10. alpha-D-Glucose 6-phosphate <=> beta-D-Glucose 6-phosphate (R02739, EC 5.3.1.9). Catalysed by glucose-6-phosphate isomerase: E3U36_05955.

Heme biosynthesis, plants and bacteria, glutamate => heme (module M00121, complete in this genome):
1. L-Glutamate <=> L-Glutamyl-tRNA(Glu). tRNA(Glu) + L-Glutamate + ATP <=> L-Glutamyl-tRNA(Glu) + Diphosphate + AMP (R05578, EC 6.1.1.17). Catalysed by glutamyl-tRNA synthetase: gltX (E3U36_02880).
2. L-Glutamyl-tRNA(Glu) <=> (S)-4-Amino-5-oxopentanoate. L-Glutamyl-tRNA(Glu) + NADPH + H+ <=> (S)-4-Amino-5-oxopentanoate + tRNA(Glu) + NADP+ (R04109, EC 1.2.1.70). Catalysed by glutamyl-tRNA reductase: hemA (E3U36_03185).
3. (S)-4-Amino-5-oxopentanoate <=> 5-Aminolevulinate. 5-Aminolevulinate <=> (S)-4-Amino-5-oxopentanoate (R02272, EC 5.4.3.8). Catalysed by glutamate-1-semialdehyde 2,1-aminomutase: hemL (E3U36_11510).
4. 5-Aminolevulinate <=> Porphobilinogen. 2 5-Aminolevulinate <=> Porphobilinogen + 2 H2O (R00036, EC 4.2.1.24). Catalysed by porphobilinogen synthase: hemB (E3U36_05625).
5. Porphobilinogen <=> Hydroxymethylbilane. 4 Porphobilinogen + H2O <=> Hydroxymethylbilane + 4 Ammonia (R00084, EC 2.5.1.61). Catalysed by hydroxymethylbilane synthase: hemC (E3U36_04245).
6. Hydroxymethylbilane <=> Uroporphyrinogen III. Hydroxymethylbilane <=> Uroporphyrinogen III + H2O (R03165, EC 4.2.1.75). Catalysed by uroporphyrinogen-III synthase: hemD (E3U36_04240).
7. Uroporphyrinogen III <=> Coproporphyrinogen III. Uroporphyrinogen III <=> Coproporphyrinogen III + 4 CO2 (R03197, EC 4.1.1.37). Catalysed by uroporphyrinogen decarboxylase: hemE (E3U36_02070).
8. Coproporphyrinogen III <=> Protoporphyrinogen IX. Coproporphyrinogen III + Oxygen <=> Protoporphyrinogen IX + 2 CO2 + 2 H2O (R03220, EC 1.3.3.3). Catalysed by coproporphyrinogen III oxidase: hemF (E3U36_02960). Alternatively: Coproporphyrinogen III + 2 S-Adenosyl-L-methionine <=> Protoporphyrinogen IX + 2 CO2 + 2 L-Methionine + 2 5'-Deoxyadenosine (R06895, EC 1.3.98.3). Catalysed by oxygen-independent coproporphyrinogen III oxidase: hemN (E3U36_08730).
9. Protoporphyrinogen IX <=> Protoporphyrin. Protoporphyrinogen IX + 3 Quinone <=> Protoporphyrin + 3 Hydroquinone (R09489, EC 1.3.5.3). Catalysed by menaquinone-dependent protoporphyrinogen oxidase: hemG (E3U36_08850).
10. Protoporphyrin <=> Heme. Protoporphyrin + Fe2+ <=> Heme + 2 H+ (R00310, EC 4.98.1.1). Catalysed by protoporphyrin/coproporphyrin ferrochelatase: E3U36_11060.

KDO2-lipid A biosynthesis, Raetz pathway, LpxL-LpxM type (module M00060, complete in this genome):
1. UDP-N-acetyl-alpha-D-glucosamine <=> UDP-3-O-(3-hydroxytetradecanoyl)-N-acetylglucosamine. (3R)-3-Hydroxytetradecanoyl-[acyl-carrier protein] + UDP-N-acetyl-alpha-D-glucosamine <=> Acyl-carrier protein + UDP-3-O-(3-hydroxytetradecanoyl)-N-acetylglucosamine (R04567, EC 2.3.1.129). Catalysed by UDP-N-acetylglucosamine acyltransferase: lpxA (E3U36_11760).
2. UDP-3-O-(3-hydroxytetradecanoyl)-N-acetylglucosamine <=> UDP-3-O-(3-hydroxytetradecanoyl)-D-glucosamine. UDP-3-O-(3-hydroxytetradecanoyl)-N-acetylglucosamine + H2O <=> UDP-3-O-(3-hydroxytetradecanoyl)-D-glucosamine + Acetate (R04587, EC 3.5.1.108). Catalysed by UDP-3-O-[3-hydroxymyristoyl] N-acetylglucosamine deacetylase: lpxC (E3U36_00455).
3. UDP-3-O-(3-hydroxytetradecanoyl)-D-glucosamine <=> UDP-2,3-bis(3-hydroxytetradecanoyl)glucosamine. UDP-3-O-(3-hydroxytetradecanoyl)-D-glucosamine + (3R)-3-Hydroxytetradecanoyl-[acyl-carrier protein] <=> UDP-2,3-bis(3-hydroxytetradecanoyl)glucosamine + Acyl-carrier protein (R04550, EC 2.3.1.191). Catalysed by UDP-3-O-[3-hydroxymyristoyl] glucosamine N-acyltransferase: lpxD (E3U36_11755).
4. UDP-2,3-bis(3-hydroxytetradecanoyl)glucosamine <=> Lipid X. UDP-2,3-bis(3-hydroxytetradecanoyl)glucosamine + H2O <=> UMP + Lipid X (R04549, EC 3.6.1.54). Catalysed by UDP-2,3-diacylglucosamine hydrolase: E3U36_03710.
5. UDP-2,3-bis(3-hydroxytetradecanoyl)glucosamine + Lipid X <=> Lipid A disaccharide. UDP-2,3-bis(3-hydroxytetradecanoyl)glucosamine + Lipid X <=> UDP + Lipid A disaccharide (R04606, EC 2.4.1.182). Catalysed by lipid-A-disaccharide synthase: lpxB (E3U36_11765).
6. Lipid A disaccharide <=> 2,3,2'3'-Tetrakis(3-hydroxytetradecanoyl)-D-glucosaminyl-1,6-beta-D-glucosamine 1,4'-bisphosphate. ATP + Lipid A disaccharide <=> ADP + 2,3,2'3'-Tetrakis(3-hydroxytetradecanoyl)-D-glucosaminyl-1,6-beta-D-glucosamine 1,4'-bisphosphate (R04657, EC 2.7.1.130). Catalysed by tetraacyldisaccharide 4'-kinase: lpxK (E3U36_11570).
7. 2,3,2'3'-Tetrakis(3-hydroxytetradecanoyl)-D-glucosaminyl-1,6-beta-D-glucosamine 1,4'-bisphosphate <=> 3-Deoxy-D-manno-octulosonyl-lipid IV(A). 2,3,2'3'-Tetrakis(3-hydroxytetradecanoyl)-D-glucosaminyl-1,6-beta-D-glucosamine 1,4'-bisphosphate + CMP-3-deoxy-D-manno-octulosonate <=> 3-Deoxy-D-manno-octulosonyl-lipid IV(A) + CMP (R04658, EC 2.4.99.12). Catalysed by 3-deoxy-D-manno-octulosonic-acid transferase: E3U36_04420.
8. 3-Deoxy-D-manno-octulosonyl-lipid IV(A) <=> KDO2-lipid IVA. 3-Deoxy-D-manno-octulosonyl-lipid IV(A) + CMP-3-deoxy-D-manno-octulosonate <=> KDO2-lipid IVA + CMP (R05074, EC 2.4.99.13). Catalysed by 3-deoxy-D-manno-octulosonic-acid transferase: E3U36_04420.
9. KDO2-lipid IVA <=> Lauroyl-KDO2-lipid IV(A). Dodecanoyl-[acyl-carrier protein] + KDO2-lipid IVA <=> Lauroyl-KDO2-lipid IV(A) + Acyl-carrier protein (R05146, EC 2.3.1.241). Catalysed by Kdo2-lipid IVA lauroyltransferase/acyltransferase: lpxL (E3U36_11045).
10. Lauroyl-KDO2-lipid IV(A) <=> KDO2-lipid A. Tetradecanoyl-[acp] + Lauroyl-KDO2-lipid IV(A) <=> KDO2-lipid A + Acyl-carrier protein (R05075, EC 2.3.1.243). Catalysed by lauroyl-Kdo2-lipid IVA myristoyltransferase: msbB (E3U36_09670).

Riboflavin biosynthesis, plants and bacteria, GTP => riboflavin/FMN/FAD (module M00125, complete in this genome):
1. GTP <=> 2,5-Diamino-6-(5-phospho-D-ribosylamino)pyrimidin-4(3H)-one. GTP + 4 H2O <=> Formate + 2,5-Diamino-6-(5-phospho-D-ribosylamino)pyrimidin-4(3H)-one + 2 Orthophosphate (R00425, EC 3.5.4.25). Catalysed by GTP cyclohydrolase II: ribA (E3U36_07780).
2. 2,5-Diamino-6-(5-phospho-D-ribosylamino)pyrimidin-4(3H)-one <=> 5-Amino-6-(5'-phosphoribosylamino)uracil. 2,5-Diamino-6-(5-phospho-D-ribosylamino)pyrimidin-4(3H)-one + H2O <=> 5-Amino-6-(5'-phosphoribosylamino)uracil + Ammonia (R03459, EC 3.5.4.26). Catalysed by diaminohydroxyphosphoribosylaminopyrimidine deaminase / 5-amino-6-(5-phosphoribosylamino)uracil reductase: ribD (E3U36_02145).
3. 5-Amino-6-(5'-phosphoribosylamino)uracil <=> 5-Amino-6-(5'-phospho-D-ribitylamino)uracil. 5-Amino-6-(5'-phospho-D-ribitylamino)uracil + NADP+ <=> 5-Amino-6-(5'-phosphoribosylamino)uracil + NADPH + H+ (R03458, EC 1.1.1.193). Catalysed by diaminohydroxyphosphoribosylaminopyrimidine deaminase / 5-amino-6-(5-phosphoribosylamino)uracil reductase: ribD.
4. 5-Amino-6-(5'-phospho-D-ribitylamino)uracil <=> 5-Amino-6-(1-D-ribitylamino)uracil. 5-Amino-6-(5'-phospho-D-ribitylamino)uracil + H2O <=> 5-Amino-6-(1-D-ribitylamino)uracil + Orthophosphate (R07280, EC 3.1.3.104). Catalysed by FMN hydrolase / 5-amino-6-(5-phospho-D-ribitylamino)uracil phosphatase: yigB (E3U36_04280).
5. New starting compound: D-Ribulose 5-phosphate <=> L-3,4-Dihydroxybutan-2-one 4-phosphate. D-Ribulose 5-phosphate <=> L-3,4-Dihydroxybutan-2-one 4-phosphate + Formate (R07281, EC 4.1.99.12). Catalysed by 3,4-dihydroxy 2-butanone 4-phosphate synthase: ribB (E3U36_08465).
6. 5-Amino-6-(1-D-ribitylamino)uracil + L-3,4-Dihydroxybutan-2-one 4-phosphate <=> 6,7-Dimethyl-8-(D-ribityl)lumazine. 5-Amino-6-(1-D-ribitylamino)uracil + L-3,4-Dihydroxybutan-2-one 4-phosphate <=> 6,7-Dimethyl-8-(D-ribityl)lumazine + 2 H2O + Orthophosphate (R04457, EC 2.5.1.78). Catalysed by 6,7-dimethyl-8-ribityllumazine synthase: ribE (E3U36_02150).
7. 6,7-Dimethyl-8-(D-ribityl)lumazine <=> Riboflavin. 2 6,7-Dimethyl-8-(D-ribityl)lumazine <=> Riboflavin + 5-Amino-6-(1-D-ribitylamino)uracil (R00066, EC 2.5.1.9). Catalysed by riboflavin synthase: E3U36_03275.
8. Riboflavin <=> FMN. ATP + Riboflavin <=> ADP + FMN (R00549, EC 2.7.1.26). Catalysed by riboflavin kinase / FMN adenylyltransferase: ribF (E3U36_11170).
9. FMN <=> FAD. ATP + FMN <=> Diphosphate + FAD (R00161, EC 2.7.7.2). Catalysed by riboflavin kinase / FMN adenylyltransferase: ribF.

Ubiquinone biosynthesis, prokaryotes, chorismate (+ polyprenyl-PP) => ubiquinol (module M00117, complete in this genome):
1. Chorismate <=> 4-Hydroxybenzoate. 4-Hydroxybenzoate + Pyruvate <=> Chorismate (R01302, EC 4.1.3.40). Catalysed by chorismate lyase: ubiC (E3U36_05950).
2. 4-Hydroxybenzoate + all-trans-Polyprenyl diphosphate <=> 4-Hydroxy-3-polyprenylbenzoate. all-trans-Polyprenyl diphosphate + 4-Hydroxybenzoate <=> 4-Hydroxy-3-polyprenylbenzoate + Diphosphate (R05000, EC 2.5.1.39). Catalysed by 4-hydroxybenzoate polyprenyltransferase: E3U36_05945.
3. 4-Hydroxy-3-polyprenylbenzoate <=> 2-Polyprenylphenol. 2-Polyprenylphenol + CO2 <=> 4-Hydroxy-3-polyprenylbenzoate (R04985, EC 4.1.1.98). Catalysed by 4-hydroxy-3-polyprenylbenzoate decarboxylase: ubiD (E3U36_07835); flavin prenyltransferase: E3U36_08260.
4. 2-Polyprenylphenol <=> 2-Polyprenyl-6-hydroxyphenol. 2-Polyprenylphenol + NADPH + H+ + Oxygen <=> 2-Polyprenyl-6-hydroxyphenol + NADP+ + H2O (R08768, EC 1.14.13.240). Catalysed by 2-polyprenylphenol 6-hydroxylase: ubiI (E3U36_11420).
5. 2-Polyprenyl-6-hydroxyphenol <=> 2-Polyprenyl-6-methoxyphenol. 2-Polyprenyl-6-hydroxyphenol + S-Adenosyl-L-methionine <=> 2-Polyprenyl-6-methoxyphenol + S-Adenosyl-L-homocysteine (R08769, EC 2.1.1.222). Catalysed by 2-polyprenyl-6-hydroxyphenyl methylase / 3-demethylubiquinone-9 3-methyltransferase: ubiG (E3U36_06225).
6. 2-Polyprenyl-6-methoxyphenol <=> 2-Methoxy-6-all-trans-polyprenyl-1,4-benzoquinol. 2-Polyprenyl-6-methoxyphenol + Oxygen <=> 2-Methoxy-6-all-trans-polyprenyl-1,4-benzoquinol + H2O (R12658, EC 1.14.13.-). Catalysed by 2-octaprenyl-6-methoxyphenol hydroxylase: ubiH (E3U36_11425).
7. 2-Methoxy-6-all-trans-polyprenyl-1,4-benzoquinol <=> 5-Methoxy-2-methyl-3-(all-trans-polyprenyl)benzene-1,4-diol. S-Adenosyl-L-methionine + 2-Methoxy-6-all-trans-polyprenyl-1,4-benzoquinol <=> S-Adenosyl-L-homocysteine + 5-Methoxy-2-methyl-3-(all-trans-polyprenyl)benzene-1,4-diol (R09737, EC 2.1.1.201). Catalysed by demethylmenaquinone methyltransferase / 2-methoxy-6-polyprenyl-1,4-benzoquinol methylase: ubiE (E3U36_07875).
8. 5-Methoxy-2-methyl-3-(all-trans-polyprenyl)benzene-1,4-diol <=> 3-Demethylubiquinol. 5-Methoxy-2-methyl-3-(all-trans-polyprenyl)benzene-1,4-diol + Reduced acceptor + Oxygen <=> 3-Demethylubiquinol + Acceptor + H2O (R12067, EC 1.14.99.60). Catalysed by 3-demethoxyubiquinol 3-hydroxylase: ubiF (E3U36_00175).
9. 3-Demethylubiquinol <=> Ubiquinol. S-Adenosyl-L-methionine + 3-Demethylubiquinol <=> S-Adenosyl-L-homocysteine + Ubiquinol (R12657, EC 2.1.1.64). Catalysed by 2-polyprenyl-6-hydroxyphenyl methylase / 3-demethylubiquinone-9 3-methyltransferase: ubiG.

Deoxyribonucleotide biosynthesis, ADP/GDP/CDP/UDP => dATP/dGTP/dCTP/dUTP (module M00053, complete in this genome):
1. ADP <=> dADP. dADP + Thioredoxin disulfide + H2O <=> Thioredoxin + ADP (R02017, EC 1.17.4.1). Catalysed by ribonucleoside-diphosphate reductase alpha chain: nrdA (E3U36_06220); ribonucleoside-diphosphate reductase beta chain: nrdB (E3U36_06215).
2. dADP <=> dATP. ATP + dADP <=> ADP + dATP (R01137, EC 2.7.4.6). Catalysed by nucleoside-diphosphate kinase: E3U36_03005.
3. New starting compound: GDP <=> dGDP. dGDP + Thioredoxin disulfide + H2O <=> GDP + Thioredoxin (R02019, EC 1.17.4.1). Catalysed by ribonucleoside-diphosphate reductase alpha chain: nrdA; ribonucleoside-diphosphate reductase beta chain: nrdB.
4. dGDP <=> dGTP. ATP + dGDP <=> ADP + dGTP (R01857, EC 2.7.4.6). Catalysed by nucleoside-diphosphate kinase: E3U36_03005.
5. New starting compound: CDP <=> dCDP. dCDP + Thioredoxin disulfide + H2O <=> Thioredoxin + CDP (R02024, EC 1.17.4.1). Catalysed by ribonucleoside-diphosphate reductase alpha chain: nrdA; ribonucleoside-diphosphate reductase beta chain: nrdB.
6. dCDP <=> dCTP. ATP + dCDP <=> ADP + dCTP (R02326, EC 2.7.4.6). Catalysed by nucleoside-diphosphate kinase: E3U36_03005.
7. New starting compound: UDP <=> dUDP. dUDP + Thioredoxin disulfide + H2O <=> Thioredoxin + UDP (R02018, EC 1.17.4.1). Catalysed by ribonucleoside-diphosphate reductase alpha chain: nrdA; ribonucleoside-diphosphate reductase beta chain: nrdB.
8. dUDP <=> dUTP. ATP + dUDP <=> ADP + dUTP (R02331, EC 2.7.4.6). Catalysed by nucleoside-diphosphate kinase: E3U36_03005.

Shikimate pathway, phosphoenolpyruvate + erythrose-4P => chorismate (module M00022, complete in this genome):
1. Phosphoenolpyruvate + D-Erythrose 4-phosphate <=> 2-Dehydro-3-deoxy-D-arabino-heptonate 7-phosphate. Phosphoenolpyruvate + D-Erythrose 4-phosphate + H2O <=> 2-Dehydro-3-deoxy-D-arabino-heptonate 7-phosphate + Orthophosphate (R01826, EC 2.5.1.54). Catalysed by 3-deoxy-7-phosphoheptulonate synthase: E3U36_11220.
2. 2-Dehydro-3-deoxy-D-arabino-heptonate 7-phosphate <=> 3-Dehydroquinate. 2-Dehydro-3-deoxy-D-arabino-heptonate 7-phosphate <=> 3-Dehydroquinate + Orthophosphate (R03083, EC 4.2.3.4). Catalysed by 3-dehydroquinate synthase: aroB (E3U36_01045).
3. 3-Dehydroquinate <=> 3-Dehydroshikimate. 3-Dehydroquinate <=> 3-Dehydroshikimate + H2O (R03084, EC 4.2.1.10). Catalysed by 3-dehydroquinate dehydratase II: aroQ (E3U36_09420).
4. 3-Dehydroshikimate <=> Shikimate. Shikimate + NADP+ <=> 3-Dehydroshikimate + NADPH + H+ (R02413, EC 1.1.1.25). Catalysed by shikimate dehydrogenase: aroE (E3U36_01090).
5. Shikimate <=> Shikimate 3-phosphate. ATP + Shikimate <=> ADP + Shikimate 3-phosphate (R02412, EC 2.7.1.71). Catalysed by shikimate kinase: aroK (E3U36_01040), aroL (E3U36_01670).
